One subsystem of Achromobacter xylosoxidans GCA_033096405.1 (cristalzucsd/Achromobacter_xylosoxidans), a genome-scale metabolic model of Achromobacter xylosoxidans: 19 reactions and 24 genes.
The model file names no subsystems; reactions are grouped by the subsystem or pathway that their identifiers have in BiGG, VMH, KEGG or MetaCyc, so a group may be only a fragment of its pathway.

reaction | equation | compartment | EC | gene rule | PMID
Fructose-bisphosphatase | D-Fructose 1,6-bisphosphate + H2O => Phosphate + D-Fructose 6-phosphate | cytoplasm | 3.1.3.11 | G_BEG78978__46__1 | -
Glucose-6-phosphate isomerase | D-Glucose 6-phosphate <=> D-Fructose 6-phosphate | cytoplasm | 5.3.1.9 | G_BEG75085__46__1 or G_BEG76087__46__1 | -
Fructose 6-phosphate aldolase | D-Fructose 6-phosphate <=> Glyceraldehyde 3-phosphate + Dihydroxyacetone | cytoplasm | 4.1.2 | G_BEG74299__46__1 | -
Fructose-bisphosphate aldolase | D-Fructose 1,6-bisphosphate <=> Dihydroxyacetone phosphate + Glyceraldehyde 3-phosphate | cytoplasm | 4.1.2.13 | G_BEG75576__46__1 | -
Triose-phosphate isomerase | Dihydroxyacetone phosphate <=> Glyceraldehyde 3-phosphate | cytoplasm | 5.3.1.1 | G_BEG78497__46__1 | -
Glyceraldehyde-3-phosphate dehydrogenase | NAD+ + Glyceraldehyde 3-phosphate + Phosphate <=> 3-Phospho-D-glyceroyl phosphate + H+ + NADH | cytoplasm | 1.2.1.12, 1.2.1.59 | G_BEG75624__46__1 | -
Phosphoglycerate kinase | 3-Phospho-D-glycerate + ATP <=> 3-Phospho-D-glyceroyl phosphate + ADP | cytoplasm | 2.7.2.3 | G_BEG75623__46__1 | -
Glucose-1-phosphate adenylyltransferase | H+ + ATP + D-Glucose 1-phosphate => ADPglucose + Diphosphate | cytoplasm | 2.7.7.27 | - | -
Glycogen synthase (ADPGlc) | ADPglucose => H+ + ADP + Glycogen | cytoplasm | 2.4.1.21 | G_BEG74965__46__1 | -
1,4-alpha-glucan branching enzyme (glycogen -> bglycogen) | Glycogen => Branching glycogen | cytoplasm | 2.4.1.18 | G_BEG74968__46__1 | -
Glycogen debranching enzyme (bglycogen -> glycogen) | Branching glycogen => Glycogen | cytoplasm | 2.4.1.18 | G_BEG74968__46__1 | -
Glucose-1-phosphatase | D-Glucose 1-phosphate + H2O => Phosphate + D-Glucose | cytoplasm | 3.1.3.10 | - | -
Enolase | D-Glycerate 2-phosphate <=> Phosphoenolpyruvate + H2O | cytoplasm | 4.2.1.11 | G_BEG78715__46__1 or G_BEG74083__46__1 | -
Pyruvate kinase | Phosphoenolpyruvate + H+ + ADP => ATP + Pyruvate | cytoplasm | 2.7.1.40 | G_BEG77935__46__1 | -
Phosphoenolpyruvate synthase | ATP + H2O + Pyruvate => Phosphoenolpyruvate + 2 H+ + Phosphate + AMP | cytoplasm | 2.7.9.2 | G_BEG73268__46__1 or G_BEG79264__46__1 or G_BEG73122__46__1 | -
Pyruvate dehydrogenase | NAD+ + Pyruvate + CoA => Acetyl-CoA + NADH + CO2 | cytoplasm | 1.8.1.4, 1.2.1.51, 1.2.4.1, 2.3.1.12 | (G_BEG78742__46__1 or G_BEG79379__46__1 or G_BEG79379__46__1 or G_BEG73169__46__1 or G_BEG73169__46__1) and G_BEG73170__46__1 and G_BEG73171__46__1 and G_BEG76322__46__1 | -
Glucose-1-phosphatase | H2O + D-Glucose 1-phosphate => D-Glucose + Phosphate | periplasm | 3.1.3.10 | - | -
Phosphoglycerate mutase | D-Glycerate 2-phosphate <=> 3-Phospho-D-glycerate | cytoplasm | 5.4.2.1, 5.4.2.11, 5.4.2.12 | G_BEG76562__46__1 | -
Glucose-6-phosphate phosphatase | H2O + D-Glucose 6-phosphate => Phosphate + D-Glucose | cytoplasm | 3.1.3.9, 3.1.3.58 | G_BEG74012__46__1 | -

Subsystem: Glycolysis / Gluconeogenesis